Reactions with no subsystem in Homo sapiens (part 13 of 42)
Subsystem of ecHuman-basic (HanhanXioyoge/ECOMAP), a genome-scale metabolic model of Homo sapiens. It holds 8150 reactions and 2328 genes.

2246. MAR06782, EC 1.1.1.222, 1.1.1.237
   4-hydroxyphenylpyruvate + H+ + NADH => 4-hydroxyphenyllactate + NAD+  (cytosol)

2247. 3-(4-hydroxyphenyl)lactate hydro-lyase (4-coumarate-forming) (MAR06783)
   4-hydroxyphenyllactate => 4-coumarate + H2O  (cytosol)

2248. 4-Coumarate:CoA ligase (AMP-forming) (MAR06784), EC 6.2.1.12
   4-coumarate + ATP + CoA => 4-coumaroyl-CoA + AMP + PPi  (cytosol)

2249. MAR06785
   4-coumaroyl-CoA + CoA + H2O + NAD+ => 4-hydroxybenzoyl-CoA + acetyl-CoA + H+ + NADH  (cytosol)

2250. 4-Hydroxybenzoyl-CoA hydrolase (MAR06786), EC 3.1.2.23
   4-hydroxybenzoyl-CoA + H2O => 4-hydroxybenzoate + CoA + H+  (cytosol)

2251. MAR20106, EC 2.5.1.39
   4-hydroxybenzoate + all-trans-decaprenyl-diphosphate => 3-decaprenyl-4-hydroxybenzoate + PPi  (cytosol)
   Genes: UBIAD1

2252. MAR05338, EC 2.3.1.199
   acetyl-CoA + S-[2-carboxy-1-(1H-imidazol-4-yl)ethyl]-L-cysteine => CoA + H+ + N-acetyl-S-[2-carboxy-1-(1H-imidazol-4-yl)ethyl]-L-cysteine  (cytosol)
   Genes: ELOVL5 or ELOVL1 or ELOVL4 or ELOVL3 or ELOVL7 or ELOVL6 or ELOVL2

2253. (reversible) (MAR06929_REV), EC 2.3.1.57
   acetyl-CoA + spermine => CoA + H+ + N1-acetylspermine  (cytosol)
   Genes: SAT1 or SAT2

2254. MAR06929, EC 2.3.1.57
   CoA + H+ + N1-acetylspermine => acetyl-CoA + spermine  (cytosol)
   Genes: SAT1 or SAT2

2255. (reversible) (MAR06938_REV), EC 2.3.1.57
   acetyl-CoA + spermidine => CoA + H+ + N1-acetylspermidine  (cytosol)
   Genes: SAT1 or SAT2

2256. MAR06938, EC 2.3.1.57
   CoA + H+ + N1-acetylspermidine => acetyl-CoA + spermidine  (cytosol)
   Genes: SAT1 or SAT2

2257. (reversible) (MAR06940_REV)
   acetyl-CoA + spermidine => CoA + H+ + N8-acetylspermidine  (cytosol)

2258. MAR06940
   CoA + H+ + N8-acetylspermidine => acetyl-CoA + spermidine  (cytosol)

2259. (reversible) (MAR06956_REV)
   acetyl-CoA + N1-acetylspermine => CoA + H+ + N1,N12-diacetylspermine  (cytosol)

2260. MAR06956
   CoA + H+ + N1,N12-diacetylspermine => acetyl-CoA + N1-acetylspermine  (cytosol)

2261. (reversible) (MAR06960_REV)
   acetyl-CoA + N1-acetylspermidine => CoA + H+ + N1,N8-diacetylspermidine  (cytosol)

2262. MAR06960
   CoA + H+ + N1,N8-diacetylspermidine => acetyl-CoA + N1-acetylspermidine  (cytosol)

2263. carboxybiotin-carboxyl-carrier-protein:acetyl-CoA carboxytransferase (MAR07673), EC 6.4.1.2
   acetyl-CoA + carboxybiotin-carboxyl-carrier => apoC-lys_btn + malonyl-CoA  (cytosol)
   Genes: ACACA

2264. MAR07671, EC 3.4.-.-
   apoC-lys_btn + H2O => MAM00185c + biocytin  (cytosol)

2265. MAR07669
   MAM00185c + lysine => apoC-lys + H+ + H2O  (cytosol)

2266. Biotinyl-5'-AMP:apo-[carboxylase] ligase (AMP-forming) (MAR07670), EC 6.3.4.9, 6.3.4.10, 6.3.4.11, 6.3.4.15
   apoC-lys + biotinyl-5-AMP => AMP + apoC-lys_btn + H+  (cytosol)
   Genes: HLCS

2267. biotin-carboxyl-carrier-protein:carbon-dioxide ligase (ADP-forming) (MAR07672), EC 6.3.4.14
   apoC-lys_btn + ATP + HCO3- => ADP + carboxybiotin-carboxyl-carrier + H+ + Pi  (cytosol)
   Genes: ACACA

2268. N6-D-Biotinyl-L-lysine amidohydrolase (MAR07661), EC 3.5.1.12
   biocytin + H2O => biotin + lysine  (cytosol)
   Genes: BTD

2269. biotin:CoA ligase (AMP-forming) (MAR07668), EC 6.3.4.9, 6.3.4.10, 6.3.4.11, 6.3.4.15
   ATP + biotin + H+ => biotinyl-5-AMP + PPi  (cytosol)
   Genes: HLCS

2270. Formation of Homocitrulline (MAR09940), EC 2.1.3.8
   carbamoyl-phosphate + lysine => H+ + Pi + Homocitrulline  (cytosol)

2271. Formation of Homocitrulline (reversible) (MAR09940_REV), EC 2.1.3.8
   H+ + Pi + Homocitrulline => carbamoyl-phosphate + lysine  (cytosol)

2272. Metabolism (Formation/Degradation) of GlnHisLys (reversible) (MAR11039_REV)
   glutamine + histidine + lysine => 2 H2O + Glutaminyl-Histidyl-Lysine  (cytosol)

2273. Metabolism (Formation/Degradation) of GlnHisLys (MAR11039)
   2 H2O + Glutaminyl-Histidyl-Lysine => glutamine + histidine + lysine  (cytosol)

2274. HCO3-:L-glutamine amido-ligase (ADP-forming, carbamate-phosphorylating) (MAR04034), EC 6.3.5.5
   2 ATP + glutamine + H2O + HCO3- => 2 ADP + carbamoyl-phosphate + glutamate + 2 H+ + Pi  (cytosol)
   Genes: CAD

2275. 5-phosphoribosylamine:diphosphate phospho-alpha-D-ribosyltransferase (glutamate-amidating) (MAR04406), EC 2.4.2.14
   glutamine + H2O + PRPP => 5-phosphoribosylamine + glutamate + PPi  (cytosol)
   Genes: PPAT

2276. L-Glutamine:tRNA(Gln) ligase (AMP-forming) (MAR05136), EC 6.1.1.18
   ATP + glutamine + tRNA(gln) => AMP + L-glutaminyl-tRNA(gln) + PPi  (cytosol)
   Genes: QARS1

2277. MAR05161
   1218 ATP + 31 glycyl-tRNA(gly) + 1219 H2O + 30 L-alanyl-tRNA(ala) + 9 L-arginyl-tRNA(arg) + 21 L-asparaginyl-tRNA(asn) + 25 L-aspartyl-tRNA(asp) + 12 L-cysteinyl-tRNA(cys) + 17 L-glutaminyl-tRNA(gln) + 25 L-glutamyl-tRNA(glu) + 13 L-histidyl-tRNA(his) + 18 L-isoleucyl-tRNA(ile) + 31 L-leucyl-tRNA(leu) + 35 L-lysyl-tRNA(lys) + 5 L-methionyl-tRNA(met) + 8 L-phenylalanyl-tRNA(phe) + 21 L-prolyl-tRNA(pro) + 18 L-seryl-tRNA(ser) + 22 L-threonyl-tRNA(thr) + 8 L-tryptophanyl-tRNA(trp) + 21 L-tyrosyl-tRNA(tyr) + 36 L-valyl-tRNA(val) => 1218 ADP + 1618 H+ + haptoglobin + 1218 Pi + 30 tRNA(ala) + 9 tRNA(arg) + 21 tRNA(asn) + 25 tRNA(asp) + 12 tRNA(cys) + 17 tRNA(gln) + 25 tRNA(glu) + 31 tRNA(gly) + 13 tRNA(his) + 18 tRNA(ile) + 31 tRNA(leu) + 35 tRNA(lys) + 5 tRNA(met) + 8 tRNA(phe) + 21 tRNA(pro) + 18 tRNA(ser) + 22 tRNA(thr) + 8 tRNA(trp) + 21 tRNA(tyr) + 36 tRNA(val)  (cytosol)

2278. MAR05273
   405 ATP + 810 H2O + haptoglobin => 405 ADP + 30 alanine + 9 arginine + 21 asparagine + 25 aspartate + 12 cysteine + 25 glutamate + 17 glutamine + 31 glycine + 411 H+ + 13 histidine + 18 isoleucine + 31 leucine + 35 lysine + 5 methionine + 8 phenylalanine + 405 Pi + 21 proline + 18 serine + 22 threonine + 8 tryptophan + 21 tyrosine + 36 valine  (cytosol)

2279. MAR08607
   4-methylthio-2-oxobutanoic acid + glutamine + 2 H+ => glutamate + methionine  (cytosol)

2280. Metabolism (Formation/Degradation) of HisMet (reversible) (MAR11075_REV)
   histidine + methionine => H2O + Histidyl-Methionine  (cytosol)

2281. Metabolism (Formation/Degradation) of HisMet (MAR11075)
   H2O + Histidyl-Methionine => histidine + methionine  (cytosol)

2282. Formation of Methyl-Histidine (MAR09939), EC 2.1.1.-
   histidine + SAM => H+ + SAH + 3-Methylhistidine  (cytosol)

2283. Formation of Methyl-Histidine (reversible) (MAR09939_REV), EC 2.1.1.-
   H+ + SAH + 3-Methylhistidine => histidine + SAM  (cytosol)

2284. Metabolism (Formation/Degradation) of GlnHisHis (reversible) (MAR11038_REV)
   glutamine + 2 histidine => 2 H2O + Glutaminyl-Histidyl-Histidine  (cytosol)

2285. Metabolism (Formation/Degradation) of GlnHisHis (MAR11038)
   2 H2O + Glutaminyl-Histidyl-Histidine => glutamine + 2 histidine  (cytosol)

2286. Phenylacetyl-CoA:L-glutamine alpha-N-phenylacetyltransferase (MAR08795)
   glutamine + phenylacetyl-CoA => CoA + phenylacetylglutamine  (cytosol)

2287. L-glutamine amidohydrolase (MAR09802), EC 3.5.1.2, 3.5.1.38
   glutamine + H2O => glutamate + H+ + NH3  (cytosol)
   Genes: GLS2

2288. Metabolism (Formation/Degradation) of GlnLysLys (reversible) (MAR11040_REV)
   glutamine + 2 lysine => 2 H2O + Glutaminyl-Lysyl-Lysine  (cytosol)

2289. Metabolism (Formation/Degradation) of GlnLysLys (MAR11040)
   2 H2O + Glutaminyl-Lysyl-Lysine => glutamine + 2 lysine  (cytosol)

2290. Metabolism (Formation/Degradation) of GlnLysTrp (reversible) (MAR11041_REV)
   glutamine + lysine + tryptophan => 2 H2O + Glutaminyl-Lysyl-Tryptophan  (cytosol)

2291. Metabolism (Formation/Degradation) of GlnLysTrp (MAR11041)
   2 H2O + Glutaminyl-Lysyl-Tryptophan => glutamine + lysine + tryptophan  (cytosol)

2292. Metabolism (Formation/Degradation) of GlnTyrLeu (reversible) (MAR11044_REV)
   glutamine + leucine + tyrosine => 2 H2O + Glutaminyl-Tyrosyl-Leucine  (cytosol)

2293. Metabolism (Formation/Degradation) of GlnTyrLeu (MAR11044)
   2 H2O + Glutaminyl-Tyrosyl-Leucine => glutamine + leucine + tyrosine  (cytosol)

2294. Metabolism (Formation/Degradation) of HisMetGln (reversible) (MAR11076_REV)
   glutamine + histidine + methionine => 2 H2O + Histidyl-Methionyl-Glutamine  (cytosol)

2295. Metabolism (Formation/Degradation) of HisMetGln (MAR11076)
   2 H2O + Histidyl-Methionyl-Glutamine => glutamine + histidine + methionine  (cytosol)

2296. Metabolism (Formation/Degradation) of LysGlnPhe (reversible) (MAR11101_REV)
   glutamine + lysine + phenylalanine => 2 H2O + Lysyl-Glutaminyl-Phenylalanine  (cytosol)

2297. Metabolism (Formation/Degradation) of LysGlnPhe (MAR11101)
   2 H2O + Lysyl-Glutaminyl-Phenylalanine => glutamine + lysine + phenylalanine  (cytosol)

2298. Metabolism (Formation/Degradation) of MetGlnTyr (reversible) (MAR11111_REV)
   glutamine + methionine + tyrosine => 2 H2O + Methionyl-Glutaminyl-Tyrosine  (cytosol)

2299. Metabolism (Formation/Degradation) of MetGlnTyr (MAR11111)
   2 H2O + Methionyl-Glutaminyl-Tyrosine => glutamine + methionine + tyrosine  (cytosol)

2300. Metabolism (Formation/Degradation) of PheGlnPhe (reversible) (MAR11119_REV)
   glutamine + 2 phenylalanine => 2 H2O + Phenylalanyl-Glutaminyl-Phenylalanine  (cytosol)

2301. Metabolism (Formation/Degradation) of PheGlnPhe (MAR11119)
   2 H2O + Phenylalanyl-Glutaminyl-Phenylalanine => glutamine + 2 phenylalanine  (cytosol)

2302. Metabolism (Formation/Degradation) of PheTyrGln (reversible) (MAR11133_REV)
   glutamine + phenylalanine + tyrosine => 2 H2O + Phenylalanyl-Tyrosinyl-Glutamine  (cytosol)

2303. Metabolism (Formation/Degradation) of PheTyrGln (MAR11133)
   2 H2O + Phenylalanyl-Tyrosinyl-Glutamine => glutamine + phenylalanine + tyrosine  (cytosol)

2304. Metabolism (Formation/Degradation) of ProGlnPro (reversible) (MAR11139_REV)
   glutamine + 2 proline => 2 H2O + Prolyl-Glutaminyl-Proline  (cytosol)

2305. Metabolism (Formation/Degradation) of ProGlnPro (MAR11139)
   2 H2O + Prolyl-Glutaminyl-Proline => glutamine + 2 proline  (cytosol)

2306. Metabolism (Formation/Degradation) of ProValGln (reversible) (MAR11150_REV)
   glutamine + proline + valine => 2 H2O + Prolyl-Valyl-Glutamine  (cytosol)

2307. Metabolism (Formation/Degradation) of ProValGln (MAR11150)
   2 H2O + Prolyl-Valyl-Glutamine => glutamine + proline + valine  (cytosol)

2308. Metabolism (Formation/Degradation) of ThrGlnTyr (reversible) (MAR11161_REV)
   glutamine + threonine + tyrosine => 2 H2O + Threonyl-Glutaminyl-Tyrosine  (cytosol)

2309. Metabolism (Formation/Degradation) of ThrGlnTyr (MAR11161)
   2 H2O + Threonyl-Glutaminyl-Tyrosine => glutamine + threonine + tyrosine  (cytosol)

2310. Metabolism (Formation/Degradation) of TrpGlnGln (reversible) (MAR11172_REV)
   2 glutamine + tryptophan => 2 H2O + Tryptophanyl-Glutaminyl-Glutamine  (cytosol)

2311. Metabolism (Formation/Degradation) of TrpGlnGln (MAR11172)
   2 H2O + Tryptophanyl-Glutaminyl-Glutamine => 2 glutamine + tryptophan  (cytosol)

2312. Metabolism (Formation/Degradation) of TrpTyrGln (reversible) (MAR11195_REV)
   glutamine + tryptophan + tyrosine => 2 H2O + Tryptophanyl-Tyrosyl-Glutamine  (cytosol)

2313. Metabolism (Formation/Degradation) of TrpTyrGln (MAR11195)
   2 H2O + Tryptophanyl-Tyrosyl-Glutamine => glutamine + tryptophan + tyrosine  (cytosol)

2314. L-tryptophan:oxygen 2,3-oxidoreductase (decyclizing) (MAR04214), EC 1.13.11.11, 1.13.11.52
   O2 + tryptophan => L-formylkynurenine  (cytosol)
   Genes: IDO1 or TDO2 or IDO2

2315. MAR04216, EC 3.5.1.49, 3.5.1.9
   H2O + L-formylkynurenine => formate + H+ + kynurenine  (cytosol)
   Genes: AFMID

2316. formate:NAD+ oxidoreductase (MAR08758), EC 1.5.1.6
   formate + NAD+ => CO2 + NADH  (cytosol)
   Genes: ALDH1L2 or ALDH1L1

2317. L-Kynurenine hydrolase (MAR04224), EC 3.7.1.3
   H2O + kynurenine => alanine + anthranilate + H+  (cytosol)
   Genes: KYNU

2318. MAR06720
   2 H+ + kynurenine + UDP-glucuronate => 3-hydroxykynurenine-O-beta-D-glucoside + UDP  (cytosol)

2319. MAR06723, EC 2.5.1.18
   3-hydroxykynurenine-O-beta-D-glucoside + GSH => glutathionyl-3-hydroxykynurenine glucoside + H2O  (cytosol)
   Genes: MGST1 or GSTO2 or GSTP1 or MGST2 or GSTZ1 or GSTT2B or GSTM1 or GSTM5 or GSTM3 or MGST3 or GSTO1 or HPGDS or GSTM4 or GSTA4 or GSTA3 or GSTA5 or GSTK1 or GSTM2 or GSTA1 or GSTA2

2320. (reversible) (MAR06723_REV), EC 2.5.1.18
   glutathionyl-3-hydroxykynurenine glucoside + H2O => 3-hydroxykynurenine-O-beta-D-glucoside + GSH  (cytosol)
   Genes: MGST1 or GSTO2 or GSTP1 or MGST2 or GSTZ1 or GSTT2B or GSTM1 or GSTM5 or GSTM3 or MGST3 or GSTO1 or HPGDS or GSTM4 or GSTA4 or GSTA3 or GSTA5 or GSTK1 or GSTM2 or GSTA1 or GSTA2

2321. glutathione:hydrogen-peroxide oxidoreductase (MAR04116), EC 1.11.1.9, 1.11.1.15
   2 GSH + H2O2 => GSSG + 2 H2O  (cytosol)
   Genes: GPX7 or PRDX1 or PRDX6 or PRDX5 or GPX8 or PRDX3 or GPX4 or PRDX2 or GPX2 or GPX6 or GPX3 or GPX5 or GPX1

2322. Formation of Homocystine (reversible) (MAR11299_REV)
   GSSG + 2 homocysteine => 2 GSH + L-Homocystine  (cytosol)

2323. glutathione gamma-glutamylaminopeptidase (MAR04175), EC 2.3.2.2, 3.4.11.4
   GSH + H2O => cys-gly + glutamate  (cytosol)
   Genes: GGT5 or GGT1 or GGTLC2 or GGT7 or GGT6 or GGTLC3

2324. (reversible) (MAR04937_REV), EC 2.3.2.2
   cys-gly + gamma-L-glutamyl-L-alanine => alanine + GSH  (cytosol)
   Genes: GGT5 or GGT1 or GGTLC2 or GGT7 or GGT6 or GGTLC3

2325. (reversible) (MAR06811_REV), EC 2.5.1.18
   dopamine-O-quinone + GSH => 5-S-glutathionyl-dopamine  (cytosol)
   Genes: MGST1 or GSTO2 or GSTP1 or MGST2 or GSTZ1 or GSTT2B or GSTM1 or GSTM5 or GSTM3 or MGST3 or GSTO1 or HPGDS or GSTM4 or GSTA4 or GSTA3 or GSTA5 or GSTK1 or GSTM2 or GSTA1 or GSTA2

2326. MAR06811, EC 2.5.1.18
   5-S-glutathionyl-dopamine => dopamine-O-quinone + GSH  (cytosol)
   Genes: MGST1 or GSTO2 or GSTP1 or MGST2 or GSTZ1 or GSTT2B or GSTM1 or GSTM5 or GSTM3 or MGST3 or GSTO1 or HPGDS or GSTM4 or GSTA4 or GSTA3 or GSTA5 or GSTK1 or GSTM2 or GSTA1 or GSTA2

2327. MAR06813, EC 1.11.1.7, 1.11.1.8, 1.11.2.2
   dopamine-O-quinone + H2O2 => dopaminochrome + H+ + 2 H2O  (cytosol)
   Genes: MPO or TPO or PRDX6 or EPX or LPO

2328. (reversible) (MAR06814_REV), EC 1.6.5.5
   dopaminochrome + NADPH => aminochrome-O-semiquinone + NADP+  (cytosol)
   Genes: CRYZ

2329. MAR06814, EC 1.6.5.5
   aminochrome-O-semiquinone + NADP+ => dopaminochrome + NADPH  (cytosol)
   Genes: CRYZ

2330. (reversible) (MAR06815_REV), EC 2.5.1.18
   dopaminochrome + GSH => 5-S-glutathionyl-aminochrome reduced  (cytosol)
   Genes: MGST1 or GSTO2 or GSTP1 or MGST2 or GSTZ1 or GSTT2B or GSTM1 or GSTM5 or GSTM3 or MGST3 or GSTO1 or HPGDS or GSTM4 or GSTA4 or GSTA3 or GSTA5 or GSTK1 or GSTM2 or GSTA1 or GSTA2

2331. MAR06815, EC 2.5.1.18
   5-S-glutathionyl-aminochrome reduced => dopaminochrome + GSH  (cytosol)
   Genes: MGST1 or GSTO2 or GSTP1 or MGST2 or GSTZ1 or GSTT2B or GSTM1 or GSTM5 or GSTM3 or MGST3 or GSTO1 or HPGDS or GSTM4 or GSTA4 or GSTA3 or GSTA5 or GSTK1 or GSTM2 or GSTA1 or GSTA2

2332. MAR06817, EC 1.6.5.5
   dopaminochrome + H+ + NADPH => leukoaminochrome + NADP+  (cytosol)
   Genes: CRYZ

2333. (reversible) (MAR06817_REV), EC 1.6.5.5
   leukoaminochrome + NADP+ => dopaminochrome + H+ + NADPH  (cytosol)
   Genes: CRYZ

2334. 2, 3-Dihydro-1H-Indole-5, 6-Dione Tautomerization (reversible) (MAR12022_REV)
   dopaminochrome => 2,3-Dihydro-1H-Indole-5,6-Dione  (cytosol)

2335. Dt-Diaphorase: NADP Quinone Oxireductase (MAR12020)
   H+ + 2,3-Dihydro-1H-Indole-5,6-Dione + NADPH => leukoaminochrome + NADP+  (cytosol)
   Genes: NQO1

2336. Leukoaminochrome Autoxidation (MAR12019)
   leukoaminochrome + O2 => H2O2 + 2,3-Dihydro-1H-Indole-5,6-Dione  (cytosol)

2337. Dt-Diaphorase: NAD Quinone Oxireductase (MAR12021)
   H+ + 2,3-Dihydro-1H-Indole-5,6-Dione + NADH => leukoaminochrome + NAD+  (cytosol)
   Genes: NQO1

2338. 2, 3-Dihydro-1H-Indole-5, 6-Dione Tautomerization (MAR12022)
   2,3-Dihydro-1H-Indole-5,6-Dione => dopaminochrome  (cytosol)

2339. Tyrosinase: 5, 6-Dihydroxyindole Oxygen Oxidoreductase (MAR12024), EC 1.14.18.1
   2 dopaminochrome + O2 => 2 H2O + 2 indole-5,6-quinone  (cytosol)
   Genes: TYR

2340. MAR08540
   5,6-dihydroxyindole-2-carboxylate + O2 + indole-5,6-quinone => H2O + eumelanin  (cytosol)

2341. 2, 3-Dihydro-1H-Indole-5, 6-Dione Glutathione Conjugation (MAR12023), EC 2.5.1.18
   GSH + 2,3-Dihydro-1H-Indole-5,6-Dione => 4-S-Glutathionyl-5,6-Dihydroxyindoline  (cytosol)
   Genes: GSTM2

2342. 2, 3-Dihydro-1H-Indole-5, 6-Dione Glutathione Conjugation (reversible) (MAR12023_REV), EC 2.5.1.18
   4-S-Glutathionyl-5,6-Dihydroxyindoline => GSH + 2,3-Dihydro-1H-Indole-5,6-Dione  (cytosol)
   Genes: GSTM2

2343. (reversible) (MAR06820_REV), EC 2.5.1.18
   adrenochrome + GSH => 5-S-glutathionyl-adrenochrome hydroquinone  (cytosol)
   Genes: MGST1 or GSTO2 or GSTP1 or MGST2 or GSTZ1 or GSTT2B or GSTM1 or GSTM5 or GSTM3 or MGST3 or GSTO1 or HPGDS or GSTM4 or GSTA4 or GSTA3 or GSTA5 or GSTK1 or GSTM2 or GSTA1 or GSTA2

2344. MAR06820, EC 2.5.1.18
   5-S-glutathionyl-adrenochrome hydroquinone => adrenochrome + GSH  (cytosol)
   Genes: MGST1 or GSTO2 or GSTP1 or MGST2 or GSTZ1 or GSTT2B or GSTM1 or GSTM5 or GSTM3 or MGST3 or GSTO1 or HPGDS or GSTM4 or GSTA4 or GSTA3 or GSTA5 or GSTK1 or GSTM2 or GSTA1 or GSTA2

2345. (reversible) (MAR06819_REV), EC 1.6.5.5
   adrenochrome + NADPH => adrenochrome-O-semiquinone + H+ + NADP+  (cytosol)
   Genes: CRYZ

2346. MAR06819, EC 1.6.5.5
   adrenochrome-O-semiquinone + H+ + NADP+ => adrenochrome + NADPH  (cytosol)
   Genes: CRYZ

2347. (reversible) (MAR06824_REV), EC 2.5.1.18
   GSH + noradrenochrome => 5-S-glutathionyl-noradrenochrome hydroquinone  (cytosol)
   Genes: MGST1 or GSTO2 or GSTP1 or MGST2 or GSTZ1 or GSTT2B or GSTM1 or GSTM5 or GSTM3 or MGST3 or GSTO1 or HPGDS or GSTM4 or GSTA4 or GSTA3 or GSTA5 or GSTK1 or GSTM2 or GSTA1 or GSTA2

2348. MAR06824, EC 2.5.1.18
   5-S-glutathionyl-noradrenochrome hydroquinone => GSH + noradrenochrome  (cytosol)
   Genes: MGST1 or GSTO2 or GSTP1 or MGST2 or GSTZ1 or GSTT2B or GSTM1 or GSTM5 or GSTM3 or MGST3 or GSTO1 or HPGDS or GSTM4 or GSTA4 or GSTA3 or GSTA5 or GSTK1 or GSTM2 or GSTA1 or GSTA2

2349. (reversible) (MAR06883_REV), EC 2.5.1.18
   GSH + L-dopaquinone => 5-S-glutathionyl-L-dopa  (cytosol)
   Genes: MGST1 or GSTO2 or GSTP1 or MGST2 or GSTZ1 or GSTT2B or GSTM1 or GSTM5 or GSTM3 or MGST3 or GSTO1 or HPGDS or GSTM4 or GSTA4 or GSTA3 or GSTA5 or GSTK1 or GSTM2 or GSTA1 or GSTA2

2350. MAR06883, EC 2.5.1.18
   5-S-glutathionyl-L-dopa => GSH + L-dopaquinone  (cytosol)
   Genes: MGST1 or GSTO2 or GSTP1 or MGST2 or GSTZ1 or GSTT2B or GSTM1 or GSTM5 or GSTM3 or MGST3 or GSTO1 or HPGDS or GSTM4 or GSTA4 or GSTA3 or GSTA5 or GSTK1 or GSTM2 or GSTA1 or GSTA2

2351. (reversible) (MAR06886_REV), EC 2.5.1.18
   GSH + L-dopachrome => 5-S-glutathionyl-dopachrome hydroquinone  (cytosol)
   Genes: MGST1 or GSTO2 or GSTP1 or MGST2 or GSTZ1 or GSTT2B or GSTM1 or GSTM5 or GSTM3 or MGST3 or GSTO1 or HPGDS or GSTM4 or GSTA4 or GSTA3 or GSTA5 or GSTK1 or GSTM2 or GSTA1 or GSTA2

2352. MAR06886, EC 2.5.1.18
   5-S-glutathionyl-dopachrome hydroquinone => GSH + L-dopachrome  (cytosol)
   Genes: MGST1 or GSTO2 or GSTP1 or MGST2 or GSTZ1 or GSTT2B or GSTM1 or GSTM5 or GSTM3 or MGST3 or GSTO1 or HPGDS or GSTM4 or GSTA4 or GSTA3 or GSTA5 or GSTK1 or GSTM2 or GSTA1 or GSTA2

2353. MAR06972, EC 2.3.2.4
   5-oxoproline + GSH => gamma-glutamylglutathione  (cytosol)
   Genes: GGCT

2354. (reversible) (MAR06972_REV), EC 2.3.2.4
   gamma-glutamylglutathione => 5-oxoproline + GSH  (cytosol)
   Genes: GGCT

2355. 5-oxo-L-proline amidohydrolase (ATP-hydrolysing) (MAR03889), EC 3.5.2.9
   5-oxoproline + ATP + 2 H2O => ADP + glutamate + H+ + Pi  (cytosol)
   Genes: OPLAH

2356. MAR06971, EC 2.3.2.4
   (S)-2-aminobutanoate + 5-oxoproline => gamma-L-glutamyl-L-alpha-aminobutyrate  (cytosol)
   Genes: GGCT

2357. (reversible) (MAR06971_REV), EC 2.3.2.4
   gamma-L-glutamyl-L-alpha-aminobutyrate => (S)-2-aminobutanoate + 5-oxoproline  (cytosol)
   Genes: GGCT

2358. 4,5-dihydro-4-hydroxy-5-S-glutathionyl-benzo[a]pyrene glutathione-lyase (epoxide-forming) (reversible) (MAR06995_REV), EC 2.5.1.18
   benzo[a]pyrene-4,5-oxide + GSH + H+ => 4,5-dihydro-4-hydroxy-5-S-glutathionyl-benzo[a]pyrene  (cytosol)
   Genes: MGST1 or GSTO2 or GSTP1 or MGST2 or GSTM1 or GSTM5 or GSTM3 or MGST3 or GSTO1 or GSTM4 or GSTA4 or GSTA3 or GSTA5 or GSTK1 or GSTM2 or GSTA1 or GSTA2

2359. MAR00035
   (1aalpha,2beta,3alpha,11calpha)-1a,2,3,11c-tetrahydro-6,11-dimethylbenzo[6,7]phenanthro[3,4-b]oxirene-2,3-diol [cytosol] + (1R)-hydroxy-(2R)-glutathionyl-1,2-dihydronaphthalene [cytosol] + (1S)-hydroxy-(2S)-glutathionyl-1,2-dihydronaphthalene [cytosol] + 1,2-dihydroxy-3,4-epoxy-1,2,3,4-tetrahydronaphthalene [cytosol] + 1,2-naphthoquinone [cytosol] + 1,4-naphthoquinone [cytosol] + 1-naphthylamine [cytosol] + 1-nitro-5,6-dihydroxy-dihydronaphthalene [cytosol] + 1-nitro-5-glutathionyl-6-hydroxy-5,6-dihydronaphthalene [cytosol] + 1-nitro-5-hydroxy-6-glutathionyl-5,6-dihydronaphthalene [cytosol] + 1-nitro-7-glutathionyl-8-hydroxy-7,8-dihydronaphthalene [cytosol] + 1-nitro-7-hydroxy-8-glutathionyl-7,8-dihydronaphthalene [cytosol] + 2,2-dichloro-1,1-ethanediol [cytosol] + 2,3-dihydro-2-S-glutathionyl-3-hydroxy bromobenzene [cytosol] + 2-bromophenol [cytosol] + 3,4-dihydro-3-hydroxy-4-S-glutathionyl bromobenzene [cytosol] + 3-succinoylpyridine [cytosol] + 4-(methylnitrosamino)-1-(1-oxido-3-pyridinyl)-1-butanone [cytosol] + 4-(methylnitrosamino)-1-(3-pyridyl)-1-butanol glucuronide [cytosol] + 4-(methylnitrosamino)-1-(3-pyridyl-N-oxide)-1-butanol [cytosol] + 4,5-dihydro-4-hydroxy-5-S-glutathionyl-benzo[a]pyrene [cytosol] + 4-bromo-3,5-cyclohexadiene-1,2-dione [cytosol] + 6-[2,3-dihydroxy-1-(hydroxymethyl)propyl]-1,2-dihydro-7-hydroxy-9-methoxy-cyclopenta[c][1]benzopyran-3,4-dione [cytosol] + 7,8-dihydro-7-hydroxy-8-S-glutathionyl-benzo[a]pyrene [cytosol] + 7-hydroxymethyl-12-methylbenz[a]anthracene sulfate [cytosol] + 9-hydroxybenzo[a]pyrene-4,5-oxide [cytosol] + aflatoxin B1-endo-8,9-epoxide [cytosol] + aflatoxin B1-exo-8,9-epoxide-GSH [cytosol] + aflatoxin M1-8,9-epoxide [cytosol] + aflatoxin Q1 [cytosol] + benzo[a]pyrene-7,8-dihydrodiol-9,10-oxide [cytosol] + dichloroacetate [cytosol] + gamma-hydroxy-3-pyridinebutanoate [cytosol] + 2 hydrobromic acid [cytosol] + hydrochloride [cytosol] + nitrogen [cytosol] + NNAL-N-glucuronide [cytosol] + N-nitrosomethanamine [cytosol] + S-(1,2-dichlorovinyl)glutathione [cytosol] + S-(2,2-dichloro-1-hydroxy)ethyl glutathione [cytosol] + S-(2-hydroxyethyl)glutathione [cytosol] + trans-5,6-dihydro-5,6-dihydroxy-7,12-dimethylbenz[a]anthracene [cytosol] + trichloroethanol glucuronide [cytosol] => xenobiotics [extracellular]

2360. 4,5-dihydro-4-hydroxy-5-S-glutathionyl-benzo[a]pyrene glutathione-lyase (epoxide-forming) (MAR06995), EC 2.5.1.18
   4,5-dihydro-4-hydroxy-5-S-glutathionyl-benzo[a]pyrene => benzo[a]pyrene-4,5-oxide + GSH + H+  (cytosol)
   Genes: MGST1 or GSTO2 or GSTP1 or MGST2 or GSTM1 or GSTM5 or GSTM3 or MGST3 or GSTO1 or GSTM4 or GSTA4 or GSTA3 or GSTA5 or GSTK1 or GSTM2 or GSTA1 or GSTA2

2361. Microsomal Epoxide Hydrolase (MAR04027), EC 3.3.2.9
   benzo[a]pyrene-4,5-oxide + H2O => 2 H+ + Benzo[A]Pyrene-4,5-Diol  (cytosol)
   Genes: EPHX2

2362. 7,8-dihydro-7-hydroxy-8-S-glutathionyl-benzo[a]pyrene hydrolase (MAR06998), EC 2.5.1.18
   benzo[a]pyrene-7,8-diol + GSH + H+ => 7,8-dihydro-7-hydroxy-8-S-glutathionyl-benzo[a]pyrene + H2O  (cytosol)
   Genes: MGST1 or GSTO2 or GSTP1 or MGST2 or GSTM1 or GSTM5 or GSTM3 or MGST3 or GSTO1 or GSTM4 or GSTA4 or GSTA3 or GSTA5 or GSTK1 or GSTM2 or GSTA1 or GSTA2

2363. (1R)-hydroxy-(2R)-glutathionyl-1,2-dihydronaphthalene glutathione-lyase (epoxide-forming) (MAR07003), EC 2.5.1.18
   (1R,2S)-naphthalene 1,2-oxide + GSH => (1R)-hydroxy-(2R)-glutathionyl-1,2-dihydronaphthalene + H+  (cytosol)
   Genes: MGST1 or GSTO2 or GSTP1 or MGST2 or GSTM1 or GSTM5 or GSTM3 or MGST3 or GSTO1 or GSTM4 or GSTA4 or GSTA3 or GSTA5 or GSTK1 or GSTM2 or GSTA1 or GSTA2

2364. (1S)-hydroxy-(2S)-glutathionyl-1,2-dihydronaphthalene glutathione-lyase (epoxide-forming) (MAR07013), EC 2.5.1.18
   (1S,2R)-naphthalene 1,2-oxide + GSH => (1S)-hydroxy-(2S)-glutathionyl-1,2-dihydronaphthalene + H+  (cytosol)
   Genes: MGST1 or GSTO2 or GSTP1 or MGST2 or GSTM1 or GSTM5 or GSTM3 or MGST3 or GSTO1 or GSTM4 or GSTA4 or GSTA3 or GSTA5 or GSTK1 or GSTM2 or GSTA1 or GSTA2

2365. glutathione-S-transferase (MAR07022), EC 2.5.1.18
   aflatoxin B1-exo-8,9-epoxide + GSH + H+ => aflatoxin B1-exo-8,9-epoxide-GSH  (cytosol)
   Genes: MGST1 or GSTO2 or GSTP1 or MGST2 or GSTM1 or GSTM5 or GSTM3 or MGST3 or GSTO1 or GSTM4 or GSTA4 or GSTA3 or GSTA5 or GSTK1 or GSTM2 or GSTA1 or GSTA2

2366. trichloroethene:glutathione S-(1,2-dichlorovinyl)transferase (MAR07029), EC 2.5.1.18
   GSH + trichloroethene => hydrochloride + S-(1,2-dichlorovinyl)glutathione  (cytosol)
   Genes: MGST1 or GSTO2 or GSTP1 or MGST2 or GSTM1 or GSTM5 or GSTM3 or MGST3 or GSTO1 or GSTM4 or GSTA4 or GSTA3 or GSTA5 or GSTK1 or GSTM2 or GSTA1 or GSTA2

2367. 3,4-dihydro-3-hydroxy-4-S-glutathionyl bromobenzene glutathione-lyase (epoxide-forming) (MAR07041), EC 2.5.1.18
   bromobenzene-3,4-oxide + GSH + H+ => 3,4-dihydro-3-hydroxy-4-S-glutathionyl bromobenzene  (cytosol)
   Genes: MGST1 or GSTO2 or GSTP1 or MGST2 or GSTM1 or GSTM5 or GSTM3 or MGST3 or GSTO1 or GSTM4 or GSTA4 or GSTA3 or GSTA5 or GSTK1 or GSTM2 or GSTA1 or GSTA2

2368. 2,3-dihydro-2-S-glutathionyl-3-hydroxy bromobenzene glutathione-lyase (epoxide-forming) (MAR07050), EC 2.5.1.18
   bromobenzene-2,3-oxide + GSH + H+ => 2,3-dihydro-2-S-glutathionyl-3-hydroxy bromobenzene  (cytosol)
   Genes: MGST1 or GSTO2 or GSTP1 or MGST2 or GSTM1 or GSTM5 or GSTM3 or MGST3 or GSTO1 or GSTM4 or GSTA4 or GSTA3 or GSTA5 or GSTK1 or GSTM2 or GSTA1 or GSTA2

2369. 1-nitro-5-hydroxy-6-glutathionyl-5,6-dihydronaphthalene glutathione-lyase (epoxide-forming) (MAR07079), EC 2.5.1.18
   1-nitronaphthalene-5,6-oxide + GSH + H+ => 1-nitro-5-hydroxy-6-glutathionyl-5,6-dihydronaphthalene  (cytosol)
   Genes: MGST1 or GSTO2 or GSTP1 or MGST2 or GSTM1 or GSTM5 or GSTM3 or MGST3 or GSTO1 or GSTM4 or GSTA4 or GSTA3 or GSTA5 or GSTK1 or GSTM2 or GSTA1 or GSTA2

2370. 1-nitro-5-glutathionyl-6-hydroxy-5,6-dihydronaphthalene glutathione-lyase (epoxide-forming) (MAR07080), EC 2.5.1.18
   1-nitronaphthalene-5,6-oxide + GSH + H+ => 1-nitro-5-glutathionyl-6-hydroxy-5,6-dihydronaphthalene  (cytosol)
   Genes: MGST1 or GSTO2 or GSTP1 or MGST2 or GSTM1 or GSTM5 or GSTM3 or MGST3 or GSTO1 or GSTM4 or GSTA4 or GSTA3 or GSTA5 or GSTK1 or GSTM2 or GSTA1 or GSTA2

2371. 1-nitro-7-hydroxy-8-glutathionyl-7,8-dihydronaphthalene glutathione-lyase (epoxide-forming) (MAR07083), EC 2.5.1.18
   1-nitronaphthalene-7,8-oxide + GSH + H+ => 1-nitro-7-hydroxy-8-glutathionyl-7,8-dihydronaphthalene  (cytosol)
   Genes: MGST1 or GSTO2 or GSTP1 or MGST2 or GSTM1 or GSTM5 or GSTM3 or MGST3 or GSTO1 or GSTM4 or GSTA4 or GSTA3 or GSTA5 or GSTK1 or GSTM2 or GSTA1 or GSTA2

2372. 1-nitro-7-glutathionyl-8-hydroxy-7,8-dihydronaphthalene glutathione-lyase (epoxide-forming) (MAR07084), EC 2.5.1.18
   1-nitronaphthalene-7,8-oxide + GSH + H+ => 1-nitro-7-glutathionyl-8-hydroxy-7,8-dihydronaphthalene  (cytosol)
   Genes: MGST1 or GSTO2 or GSTP1 or MGST2 or GSTM1 or GSTM5 or GSTM3 or MGST3 or GSTO1 or GSTM4 or GSTA4 or GSTA3 or GSTA5 or GSTK1 or GSTM2 or GSTA1 or GSTA2

2373. S-(2,2-dichloro-1-hydroxy)ethyl-glutathione 2,2-dichloroacetaldehyde-lyase (glutathione-forming) (MAR07089), EC 2.5.1.18
   2,2-dichloroacetaldehyde + GSH + H+ => S-(2,2-dichloro-1-hydroxy)ethyl glutathione  (cytosol)
   Genes: MGST1 or GSTO2 or GSTP1 or MGST2 or GSTM1 or GSTM5 or GSTM3 or MGST3 or GSTO1 or GSTM4 or GSTA4 or GSTA3 or GSTA5 or GSTK1 or GSTM2 or GSTA1 or GSTA2

2374. 1,1-dichloroethylene-epoxide:glutathione S-(chloroepoxyethyl)transferase [2-(S-glutathionyl)acetyl-chloride-forming] (MAR07092), EC 2.5.1.18
   1,1-dichloroethylene epoxide + GSH => 2-(S-glutathionyl)acetyl chloride + hydrochloride  (cytosol)
   Genes: MGST1 or GSTO2 or GSTP1 or MGST2 or GSTM1 or GSTM5 or GSTM3 or MGST3 or GSTO1 or GSTM4 or GSTA4 or GSTA3 or GSTA5 or GSTK1 or GSTM2 or GSTA1 or GSTA2

2375. 2-(S-glutathionyl)acetyl-chloride:glutathione 2-(S-glutathionyl)acetyltransferase (MAR07093), EC 2.5.1.18
   2-(S-glutathionyl)acetyl chloride + GSH => 2-(S-glutathionyl)acetyl glutathione + hydrochloride  (cytosol)
   Genes: MGST1 or GSTO2 or GSTP1 or MGST2 or GSTM1 or GSTM5 or GSTM3 or MGST3 or GSTO1 or GSTM4 or GSTA4 or GSTA3 or GSTA5 or GSTK1 or GSTM2 or GSTA1 or GSTA2

2376. MAR07095
   2-(S-glutathionyl)acetyl glutathione + H2O => 2-S-glutathionyl acetate + GSH  (cytosol)

2377. chloroacetyl-chloride:glutathione S-chloroacetyltransferase (MAR07097), EC 2.5.1.18
   chloroacetyl chloride + GSH => hydrochloride + S-(2-chloroacetyl)glutathione  (cytosol)
   Genes: MGST1 or GSTO2 or GSTP1 or MGST2 or GSTM1 or GSTM5 or GSTM3 or MGST3 or GSTO1 or GSTM4 or GSTA4 or GSTA3 or GSTA5 or GSTK1 or GSTM2 or GSTA1 or GSTA2

2378. 2-bromoacetaldehyde:glutathione S-(formylmethyl)transferase (MAR07100), EC 2.5.1.18
   2-bromoacetaldehyde + GSH => 2 H+ + hydrobromic acid + S-(formylmethyl)glutathione  (cytosol)
   Genes: MGST1 or GSTO2 or GSTP1 or MGST2 or GSTM1 or GSTM5 or GSTM3 or MGST3 or GSTO1 or GSTM4 or GSTA4 or GSTA3 or GSTA5 or GSTK1 or GSTM2 or GSTA1 or GSTA2

2379. MAR07106
   3 H+ + S-(formylmethyl)glutathione => S-(2-hydroxyethyl)glutathione  (cytosol)

2380. 1,2-dibromoethane:glutathione ethylenetransferase (episulfonium-forming) (MAR07103)
   1,2-dibromoethane + GSH => glutathione episulfonium ion + 2 H+ + 2 hydrobromic acid  (cytosol)
   Genes: MGST1 or GSTO2 or GSTP1 or MGST2 or GSTT2B or GSTM1 or GSTM5 or GSTM3 or MGST3 or GSTO1 or GSTM4 or GSTA4 or GSTA3 or GSTA5 or GSTK1 or GSTM2 or GSTA1 or GSTA2

2381. MAR07104
   glutathione episulfonium ion + H2O => S-(2-hydroxyethyl)glutathione  (cytosol)

2382. (R)-Lactaldehyde:NAD+ oxidoreductase (glutathione-formylating) (reversible) (MAR08502_REV), EC 1.1.1.1
   D-lactaldehyde + GSH + NAD+ => (R)-S-lactoylglutathione + H+ + NADH  (cytosol)
   Genes: ADHFE1 or ADH6 or ADH1A or ADH7 or ADH1B or ADH5 or ADH4 or ADH1C

2383. (R)-Lactaldehyde:NAD+ oxidoreductase (glutathione-formylating) (MAR08502), EC 1.1.1.1
   (R)-S-lactoylglutathione + H+ + NADH => D-lactaldehyde + GSH + NAD+  (cytosol)
   Genes: ADHFE1 or ADH6 or ADH1A or ADH7 or ADH1B or ADH5 or ADH4 or ADH1C

2384. (R)-Lactaldehyde:NAD+ 2-oxidoreductase (MAR08504), EC 1.2.1.3
   D-lactaldehyde + H2O + NAD+ => D-lactate + 2 H+ + NADH  (cytosol)
   Genes: ALDH3A2 or ALDH2 or ALDH1B1 or ALDH9A1 or ALDH7A1

2385. MAR08509, EC 1.1.1.21, 1.1.1.2
   D-lactaldehyde + H+ + NADPH => NADP+ + propane-1,2-diol  (cytosol)
   Genes: AKR7A2 or AKR1B1 or AKR1A1

2386. MAR08507
   NAD+ + propane-1,2-diol => D-lactaldehyde + H+ + NADH  (cytosol)
   Genes: ADHFE1 or ADH6 or PTGR3 or ADH1A or ADH7 or ADH1B or ADH5 or ADH4 or ADH1C

2387. MAR08508
   NAD+ + propane-1,2-diol => H+ + lactaldehyde + NADH  (cytosol)
   Genes: ADHFE1 or ADH6 or PTGR3 or ADH1A or ADH7 or ADH1B or ADH5 or ADH4 or ADH1C

2388. Propane-1,2-diol:NADP+ 1-oxidoreductase (MAR03855), EC 1.1.1.21
   H+ + lactaldehyde + NADPH => NADP+ + propane-1,2-diol  (cytosol)
   Genes: AKR1B1 or AKR1B10

2389. MAR08503, EC 1.2.1.4, 1.2.1.5
   H2O + lactaldehyde + NAD+ => 2 H+ + L-lactate + NADH  (cytosol)
   Genes: ALDH3B1 or ALDH3A2 or ALDH3A1 or ALDH3B2 or ALDH9A1 or ALDH7A1 or ALDH1A3

2390. MAR08530, EC 1.1.1.1
   formaldehyde + GSH + NAD+ => formylglutathione + H+ + NADH  (cytosol)
   Genes: ADHFE1 or ADH6 or ADH1A or ADH7 or ADH1B or ADH5 or ADH4 or ADH1C

2391. S-Formylglutathione hydrolase (MAR03937), EC 3.1.2.12
   formylglutathione + H2O => formate + GSH + H+  (cytosol)
   Genes: ESD

2392. glutathione:insulin oxidoreductase (MAR09806), EC 5.3.4.1
   2 GSH + insulin-(SS) => GSSG + Insulin-(SH)2  (cytosol)
   Genes: PDIA5 or PDIA6 or PDIA4 or TMX3 or PDIA3 or P4HB

2393. Formation of Homocystine (MAR11299)
   2 GSH + L-Homocystine => GSSG + 2 homocysteine  (cytosol)

2394. (reversible) (MAR03920_REV), EC 3.1.1.2
   H+ + homocysteine => H2O + homocysteine-thiolactone  (cytosol)
   Genes: PON1 or PON3 or PON2

2395. MAR03920, EC 3.1.1.2
   H2O + homocysteine-thiolactone => H+ + homocysteine  (cytosol)
   Genes: PON1 or PON3 or PON2

2396. (reversible) (MAR08530_REV), EC 1.1.1.1
   formylglutathione + H+ + NADH => formaldehyde + GSH + NAD+  (cytosol)
   Genes: ADHFE1 or ADH6 or ADH1A or ADH7 or ADH1B or ADH5 or ADH4 or ADH1C

2397. (reversible) (MAR06712_REV)
   formaldehyde + tryptamine => 1,2,3,4-tetrahydro-beta-carboline + H2O  (cytosol)

2398. MAR06712
   1,2,3,4-tetrahydro-beta-carboline + H2O => formaldehyde + tryptamine  (cytosol)

2399. (reversible) (MAR06742_REV)
   formaldehyde + noradrenaline => 4,6,7-trihydroxy-1,2,3,4-tetrahydroisoquinoline + H2O  (cytosol)

2400. MAR06742
   4,6,7-trihydroxy-1,2,3,4-tetrahydroisoquinoline + H2O => formaldehyde + noradrenaline  (cytosol)

2401. (reversible) (MAR06744_REV)
   adrenaline + formaldehyde => H+ + H2O + N-methyl-4,6,7-trihydroxy-1,2,3,4-tetrahydroisoquinoline  (cytosol)

2402. MAR06744
   H+ + H2O + N-methyl-4,6,7-trihydroxy-1,2,3,4-tetrahydroisoquinoline => adrenaline + formaldehyde  (cytosol)

2403. 4-[(1R)-1-Hydroxy-2-(methylamino)ethyl]-1,2-benzenediol:oxygen oxidoreductase(deaminating)(flavin-containing) (MAR06745), EC 1.4.3.4
   adrenaline + H2O + O2 => 3,4-dihydroxymandelaldehyde + H2O2 + methylamine  (cytosol)
   Genes: MAOB or MAOA

2404. 3,4-Dihydroxymandelaldehyde:NAD+ oxidoreductase (MAR06753), EC 1.2.1.5
   3,4-dihydroxymandelaldehyde + H2O + NAD+ => 3,4-dihydroxymandelate + 2 H+ + NADH  (cytosol)
   Genes: ALDH3B1 or ALDH3A1 or ALDH3B2 or ALDH1A3

2405. S-Adenosyl-L-methionine:catechol O-methyltransferase (MAR06755), EC 2.1.1.6
   3,4-dihydroxymandelate + SAM => H+ + SAH + vanillylmandelate  (cytosol)
   Genes: COMT or LRRC51

2406. S-Adenosyl-L-methionine:catechol O-methyltransferase (reversible) (MAR06755_REV), EC 2.1.1.6
   H+ + SAH + vanillylmandelate => 3,4-dihydroxymandelate + SAM  (cytosol)
   Genes: COMT or LRRC51

2407. 3,4-Dihydroxymandelaldehyde:NADP+ oxidoreductase (MAR06754), EC 1.2.1.5
   3,4-dihydroxymandelaldehyde + H2O + NADP+ => 3,4-dihydroxymandelate + 2 H+ + NADPH  (cytosol)
   Genes: ALDH3B1 or ALDH3A1 or ALDH3B2 or ALDH1A3

2408. 3,4-dihydroxyphenylethyleneglycol:NAD+ oxidoreductase (MAR06756), EC 1.1.1.1
   3,4-dihydroxymandelaldehyde + H+ + NADH => 3,4-dihydroxyphenylethyleneglycol + NAD+  (cytosol)
   Genes: ADHFE1 or ADH6 or ADH1A or ADH7 or ADH1B or ADH5 or ADH4 or ADH1C

2409. 3,4-dihydroxyphenylethyleneglycol:NAD+ oxidoreductase (reversible) (MAR06756_REV), EC 1.1.1.1
   3,4-dihydroxyphenylethyleneglycol + NAD+ => 3,4-dihydroxymandelaldehyde + H+ + NADH  (cytosol)
   Genes: ADHFE1 or ADH6 or ADH1A or ADH7 or ADH1B or ADH5 or ADH4 or ADH1C

2410. S-Adenosyl-L-methionine:catechol O-methyltransferase (MAR06757), EC 2.1.1.6
   3,4-dihydroxyphenylethyleneglycol + SAM => 3-methoxy-4-hydroxyphenylethyleneglycol + H+ + SAH  (cytosol)
   Genes: COMT or LRRC51

2411. methylamine:oxygen oxidoreductase (deaminating) (copper-containing) (MAR08529), EC 1.4.3.6, 1.4.3.21, 1.4.3.22
   H2O + methylamine + O2 => formaldehyde + H+ + H2O2 + NH3  (cytosol)
   Genes: AOC1 or AOC3 or AOC2

2412. (reversible) (MAR06807_REV)
   dopamine + formaldehyde => 6,7-dihydroxy-1,2,3,4-tetrahydroisoquinoline + H2O  (cytosol)

2413. MAR06807
   6,7-dihydroxy-1,2,3,4-tetrahydroisoquinoline + H2O => dopamine + formaldehyde  (cytosol)

2414. 4-(2-aminoethyl)-1,2-benzenediol:oxygen oxidoreductase(deaminating)(flavin-containing) (MAR06758), EC 1.4.3.4, 1.4.3.6, 1.4.3.21, 1.4.3.22
   dopamine + H2O + O2 => 3,4-dihydroxyphenylacetaldehyde + H+ + H2O2 + NH3  (cytosol)
   Genes: AOC1 or MAOB or AOC3 or AOC2 or MAOA

2415. 3,4-Dihydroxyphenylacetaldehyde hydro-lyase (adding dopamine) (MAR06759), EC 4.2.1.78
   3,4-dihydroxyphenylacetaldehyde + dopamine => H2O + norlaudanosoline  (cytosol)

2416. 3,4-Dihydroxyphenylacetaldehyde hydro-lyase (adding dopamine) (reversible) (MAR06759_REV), EC 4.2.1.78
   H2O + norlaudanosoline => 3,4-dihydroxyphenylacetaldehyde + dopamine  (cytosol)

2417. 3,4-dihydroxyphenylacetaldehyde:NAD+ oxidoreductase (MAR06760), EC 1.2.1.5
   3,4-dihydroxyphenylacetaldehyde + H2O + NAD+ => 3,4-dihydroxyphenylacetate + 2 H+ + NADH  (cytosol)
   Genes: ALDH3B1 or ALDH3A1 or ALDH3B2 or ALDH1A3

2418. S-Adenosyl-L-methionine:catechol O-methyltransferase (MAR06762), EC 2.1.1.6
   3,4-dihydroxyphenylacetate + SAM => H+ + homovanillate + SAH  (cytosol)
   Genes: COMT or LRRC51

2419. 3,4-Dihydroxyphenylacetaldehyde:NADP+ oxidoreductase (MAR06761), EC 1.2.1.5
   3,4-dihydroxyphenylacetaldehyde + H2O + NADP+ => 3,4-dihydroxyphenylacetate + 2 H+ + NADPH  (cytosol)
   Genes: ALDH3B1 or ALDH3A1 or ALDH3B2 or ALDH1A3

2420. 3, 4-Dihydroxyphenylethanol:NADP+ Reductase (MAR12005), EC 1.1.1.2
   3,4-dihydroxyphenylacetaldehyde + H+ + NADPH => NADP+ + 3,4-Dihydroxyphenylethanol  (cytosol)
   Genes: AKR1A1

2421. S-Adenosyl-L-methionine:catechol O-methyltransferase (MAR06763), EC 2.1.1.6
   dopamine + SAM => 3-methoxytyramine + H+ + SAH  (cytosol)
   Genes: COMT or LRRC51

2422. MAR06808, EC 1.11.1.7
   dopamine + H2O2 => dopamine-O-quinone + 2 H2O  (cytosol)
   Genes: PRDX6 or EPX or PXDN or LPO

2423. Dopamine-O-Quinone Oxidase (MAR12017)
   dopamine-O-quinone + H2O2 => H2O + 6-Hydroxydopamine-Quinone  (cytosol)

2424. MAR07689, EC 2.8.2.1
   dopamine + PAPS => dopamine-3-O-sulfate + H+ + PAP  (cytosol)
   Genes: SULT1A1 or SULT1A2 or SULT1A4 or SULT1A3

2425. Dopamine 4-O-Sulfotransferase (MAR12001), EC 2.8.2.1
   dopamine + PAPS => H+ + PAP + Dopamine 4-O-Sulphate  (cytosol)
   Genes: SULT1A1 or SULT1A3